One subsystem of AGORA2 Escherichia coli 2872800, a genome-scale metabolic model of Escherichia coli 2872800, version 2.01: 1161 reactions (part 3 of 6).

reaction | equation | compartment | EC | gene rule | PMID
crotonobetaine diffusion extracellular to periplasm | crotonobetaine [extracellular space] <=> crotonobetaine [periplasm] | several | - | - | -
Crotonobetaine transport, periplasmatic | crotonobetaine [cytosol] => crotonobetaine [periplasm] | several | - | - | -
Cu2+ diffusion extracellular to periplasm | Cu2+ [extracellular space] <=> Cu2+ [periplasm] | several | - | - | -
Copper transport via ABC system, periplasmatic | ATP [cytosol] + Cu2+ [periplasm] + H2O [cytosol] => ADP [cytosol] + Cu2+ [cytosol] + H+ [cytosol] + phosphate [cytosol] | several | - | - | -
Copper export via ATPase, periplasmatic | ATP [cytosol] + Cu2+ [cytosol] + H2O [cytosol] => ADP [cytosol] + Cu2+ [periplasm] + H+ [cytosol] + phosphate [cytosol] | several | - | - | -
cerivastatin-M1-glucuronide diffusion extracellular to periplasm | cerivastatin-M1-glucuronide [extracellular space] <=> cerivastatin-M1-glucuronide [periplasm] | several | - | - | -
Glucuronate transport in via proton symport cerivastatin-M1-glucuronide, periplasmatic | cerivastatin-M1-glucuronide [periplasm] + H+ [periplasm] => cerivastatin-M1-glucuronide [cytosol] + H+ [cytosol] | several | - | - | -
cerivastatin-M23-glucuronide diffusion extracellular to periplasm | cerivastatin-M23-glucuronide [extracellular space] <=> cerivastatin-M23-glucuronide [periplasm] | several | - | - | -
Glucuronate transport in via proton symport cerivastatin-M23-glucuronide, periplasmatic | cerivastatin-M23-glucuronide [periplasm] + H+ [periplasm] => cerivastatin-M23-glucuronide [cytosol] + H+ [cytosol] | several | - | - | -
Cyanate diffusion extracellular to periplasm | Cyanate [extracellular space] <=> Cyanate [periplasm] | several | - | - | -
Cyanate transport via proton symport, periplasmatic | Cyanate [periplasm] + H+ [periplasm] => Cyanate [cytosol] + H+ [cytosol] | several | - | - | -
Cytidine diffusion extracellular to periplasm | Cytidine [extracellular space] <=> Cytidine [periplasm] | several | - | - | -
cytidine transport in via proton symport, periplasmatic | Cytidine [periplasm] + H+ [periplasm] => Cytidine [cytosol] + H+ [cytosol] | several | - | - | -
Cytidine Transport in via Sodium Symport, periplasmatic | Cytidine [periplasm] + Sodium [periplasm] => Cytidine [cytosol] + Sodium [cytosol] | several | - | - | -
Clonazepam diffusion extracellular to periplasm | Clonazepam [extracellular space] <=> Clonazepam [periplasm] | several | - | - | -
Deaminated Amiodarone Glucuronide (M14) diffusion extracellular to periplasm | Deaminated Amiodarone Glucuronide (M14) [extracellular space] <=> Deaminated Amiodarone Glucuronide (M14) [periplasm] | several | - | - | -
Glucuronate transport in via proton symport Deaminated Amiodarone Glucuronide (M14), periplasmatic | Deaminated Amiodarone Glucuronide (M14) [periplasm] + H+ [periplasm] => Deaminated Amiodarone Glucuronide (M14) [cytosol] + H+ [cytosol] | several | - | - | -
beta-glucuronidase reaction product export Deaminated Amiodarone (M5), periplasmatic | Deaminated Amiodarone (M5) [cytosol] => Deaminated Amiodarone (M5) [periplasm] | several | - | - | -
Deaminated Amiodarone (M5) diffusion extracellular to periplasm | Deaminated Amiodarone (M5) [extracellular space] <=> Deaminated Amiodarone (M5) [periplasm] | several | - | - | -
2-deoxyadenosine diffusion extracellular to periplasm | 2-deoxyadenosine [extracellular space] <=> 2-deoxyadenosine [periplasm] | several | - | - | -
deoxyadenosine transport in via proton symport reversible, periplasmatic | 2-deoxyadenosine [periplasm] + H+ [periplasm] <=> 2-deoxyadenosine [cytosol] + H+ [cytosol] | several | - | - | -
Diclofenac Acyl Glucuronide diffusion extracellular to periplasm | Diclofenac Acyl Glucuronide [extracellular space] <=> Diclofenac Acyl Glucuronide [periplasm] | several | - | - | -
Glucuronate transport in via proton symport Diclofenac Acyl Glucuronide, periplasmatic | Diclofenac Acyl Glucuronide [periplasm] + H+ [periplasm] => Diclofenac Acyl Glucuronide [cytosol] + H+ [cytosol] | several | - | - | -
beta-glucuronidase reaction product export Diclofenac, periplasmatic | Diclofenac [cytosol] => Diclofenac [periplasm] | several | - | - | -
Diclofenac diffusion extracellular to periplasm | Diclofenac [extracellular space] <=> Diclofenac [periplasm] | several | - | - | -
deoxycholic acid diffusion extracellular to periplasm | deoxycholic acid [extracellular space] <=> deoxycholic acid [periplasm] | several | - | - | -
Deoxycytidine diffusion extracellular to periplasm | Deoxycytidine [extracellular space] <=> Deoxycytidine [periplasm] | several | - | - | -
deoxycytidine transport in via proton symport reversible, periplasmatic | Deoxycytidine [periplasm] + H+ [periplasm] <=> Deoxycytidine [cytosol] + H+ [cytosol] | several | - | - | -
Di-N-Desethylamiodarone Glucuronide Conjugate (DDEA_Glc)  diffusion extracellular to periplasm | Di-N-Desethylamiodarone Glucuronide Conjugate (DDEA_Glc) [extracellular space] <=> Di-N-Desethylamiodarone Glucuronide Conjugate (DDEA_Glc) [periplasm] | several | - | - | -
Glucuronate transport in via proton symport Di-N-Desethylamiodarone Glucuronide Conjugate (DDEA_Glc), periplasmatic | Di-N-Desethylamiodarone Glucuronide Conjugate (DDEA_Glc) [periplasm] + H+ [periplasm] => Di-N-Desethylamiodarone Glucuronide Conjugate (DDEA_Glc) [cytosol] + H+ [cytosol] | several | - | - | -
beta-glucuronidase reaction product export Di-N-Desethylamiodarone (DDEA), periplasmatic | Di-N-Desethylamiodarone (DDEA) [cytosol] => Di-N-Desethylamiodarone (DDEA) [periplasm] | several | - | - | -
Di-N-Desethylamiodarone (DDEA)  diffusion extracellular to periplasm | Di-N-Desethylamiodarone (DDEA) [extracellular space] <=> Di-N-Desethylamiodarone (DDEA) [periplasm] | several | - | - | -
Desmethylastemozole Glucuronide diffusion extracellular to periplasm | Desmethylastemozole Glucuronide [extracellular space] <=> Desmethylastemozole Glucuronide [periplasm] | several | - | - | -
Glucuronate transport in via proton symport Desmethylastemozole Glucuronide, periplasmatic | Desmethylastemozole Glucuronide [periplasm] + H+ [periplasm] => Desmethylastemozole Glucuronide [cytosol] + H+ [cytosol] | several | - | - | -
beta-glucuronidase reaction product export Desmethylastemizole, periplasmatic | Desmethylastemizole [cytosol] => Desmethylastemizole [periplasm] | several | - | - | -
Desmethylastemizole diffusion extracellular to periplasm | Desmethylastemizole [extracellular space] <=> Desmethylastemizole [periplasm] | several | - | - | -
Gemcitabine diffusion extracellular to periplasm | Gemcitabine [extracellular space] <=> Gemcitabine [periplasm] | several | - | - | -
Cytidine Deaminase (Gemcitabine), periplasmatic | Gemcitabine + H2O + H+ => 2,2-Difluorodeoxyuridine + Ammonium | periplasm | - | - | -
2,2-Difluorodeoxyuridine diffusion extracellular to periplasm | 2,2-Difluorodeoxyuridine [extracellular space] <=> 2,2-Difluorodeoxyuridine [periplasm] | several | - | - | -
glycochenodeoxycholate diffusion extracellular to periplasm | glycochenodeoxycholate [extracellular space] <=> glycochenodeoxycholate [periplasm] | several | - | - | -
Deoxyguanosine diffusion extracellular to periplasm | Deoxyguanosine [extracellular space] <=> Deoxyguanosine [periplasm] | several | - | - | -
deoxyguanosine transport in via proton symport, periplasmatic | Deoxyguanosine [periplasm] + H+ [periplasm] => Deoxyguanosine [cytosol] + H+ [cytosol] | several | - | - | -
5,6-Dihydro-5-fluorouracil diffusion extracellular to periplasm | 5,6-Dihydro-5-fluorouracil [extracellular space] <=> 5,6-Dihydro-5-fluorouracil [periplasm] | several | - | - | -
5,6-Dihydro 5-Fluoro Uracil Transport via Faciliated Diffusion, periplasmatic | 5,6-Dihydro-5-fluorouracil [periplasm] <=> 5,6-Dihydro-5-fluorouracil [cytosol] | several | - | - | -
2,3-dihydroxicinnamic acid diffusion extracellular to periplasm | 2,3-dihydroxicinnamic acid [extracellular space] <=> 2,3-dihydroxicinnamic acid [periplasm] | several | - | - | -
2,3-dihydroxicinnamic acid transport in via proton symport reversible, periplasmatic | 2,3-dihydroxicinnamic acid [periplasm] + H+ [periplasm] <=> 2,3-dihydroxicinnamic acid [cytosol] + H+ [cytosol] | several | - | - | -
3-(2,3-Dihydroxyphenyl)propanoate diffusion extracellular to periplasm | 3-(2,3-Dihydroxyphenyl)propanoate [extracellular space] <=> 3-(2,3-Dihydroxyphenyl)propanoate [periplasm] | several | - | - | -
3-(2,3-Dihydroxyphenyl)propanoate transport in via proton symport reversible, periplasmatic | 3-(2,3-Dihydroxyphenyl)propanoate [periplasm] + H+ [periplasm] <=> 3-(2,3-Dihydroxyphenyl)propanoate [cytosol] + H+ [cytosol] | several | - | - | -
Digoxin 16-Glucuronide diffusion extracellular to periplasm | Digoxin 16-Glucuronide [extracellular space] <=> Digoxin 16-Glucuronide [periplasm] | several | - | - | -
Glucuronate transport in via proton symport Digoxin 16-Glucuronide, periplasmatic | Digoxin 16-Glucuronide [periplasm] + H+ [periplasm] => Digoxin 16-Glucuronide [cytosol] + H+ [cytosol] | several | - | - | -
beta-glucuronidase reaction product export Digoxin, periplasmatic | Digoxin [cytosol] => Digoxin [periplasm] | several | - | - | -
Digoxin diffusion extracellular to periplasm | Digoxin [extracellular space] <=> Digoxin [periplasm] | several | - | - | -
Deoxyinosine diffusion extracellular to periplasm | Deoxyinosine [extracellular space] <=> Deoxyinosine [periplasm] | several | - | - | -
deoxyinosine transport in via proton symport, periplasmatic | Deoxyinosine [periplasm] + H+ [periplasm] => Deoxyinosine [cytosol] + H+ [cytosol] | several | - | - | -
Deleobuvir Glucuronide diffusion extracellular to periplasm | Deleobuvir Glucuronide [extracellular space] <=> Deleobuvir Glucuronide [periplasm] | several | - | - | -
Glucuronate transport in via proton symport Deleobuvir Glucuronide, periplasmatic | Deleobuvir Glucuronide [periplasm] + H+ [periplasm] => Deleobuvir Glucuronide [cytosol] + H+ [cytosol] | several | - | - | -
beta-glucuronidase reaction product export Deleobuvir, periplasmatic | Deleobuvir [cytosol] => Deleobuvir [periplasm] | several | - | - | -
Deleobuvir diffusion extracellular to periplasm | Deleobuvir [extracellular space] <=> Deleobuvir [periplasm] | several | - | - | -
Dimethylamine diffusion extracellular to periplasm | Dimethylamine [extracellular space] <=> Dimethylamine [periplasm] | several | - | - | -
Dimethylamine transport via proton symport, reversible, periplasmatic | Dimethylamine [periplasm] + H+ [periplasm] <=> Dimethylamine [cytosol] + H+ [cytosol] | several | - | - | -
Dimethyl sulfoxide diffusion extracellular to periplasm | Dimethyl sulfoxide [extracellular space] <=> Dimethyl sulfoxide [periplasm] | several | - | - | -
Dimethyl sulfide diffusion extracellular to periplasm | Dimethyl sulfide [extracellular space] <=> Dimethyl sulfide [periplasm] | several | - | - | -
beta-glucuronidase reaction product export 5-O-Desmethyl Donepezil, periplasmatic | 5-O-Desmethyl Donepezil [cytosol] => 5-O-Desmethyl Donepezil [periplasm] | several | - | - | -
5-O-Desmethyl Donepezil diffusion extracellular to periplasm | 5-O-Desmethyl Donepezil [extracellular space] <=> 5-O-Desmethyl Donepezil [periplasm] | several | - | - | -
beta-glucuronidase reaction product export 6-O-Desmethyldonepezil, periplasmatic | 6-O-Desmethyldonepezil [cytosol] => 6-O-Desmethyldonepezil [periplasm] | several | - | - | -
6-O-Desmethyldonepezil diffusion extracellular to periplasm | 6-O-Desmethyldonepezil [extracellular space] <=> 6-O-Desmethyldonepezil [periplasm] | several | - | - | -
Donepezil Metabolite M11 diffusion extracellular to periplasm | Donepezil Metabolite M11 [extracellular space] <=> Donepezil Metabolite M11 [periplasm] | several | - | - | -
Glucuronate transport in via proton symport Donepezil Metabolite M11, periplasmatic | Donepezil Metabolite M11 [periplasm] + H+ [periplasm] => Donepezil Metabolite M11 [cytosol] + H+ [cytosol] | several | - | - | -
Donepezil Metabolite M12 diffusion extracellular to periplasm | Donepezil Metabolite M12 [extracellular space] <=> Donepezil Metabolite M12 [periplasm] | several | - | - | -
Glucuronate transport in via proton symport Donepezil Metabolite M12, periplasmatic | Donepezil Metabolite M12 [periplasm] + H+ [periplasm] => Donepezil Metabolite M12 [cytosol] + H+ [cytosol] | several | - | - | -
Donepezil Metabolite M13 diffusion extracellular to periplasm | Donepezil Metabolite M13 [extracellular space] <=> Donepezil Metabolite M13 [periplasm] | several | - | - | -
Glucuronate transport in via proton symport Donepezil Metabolite M13, periplasmatic | Donepezil Metabolite M13 [periplasm] + H+ [periplasm] => Donepezil Metabolite M13 [cytosol] + H+ [cytosol] | several | - | - | -
Donepezil Metabolite M14 diffusion extracellular to periplasm | Donepezil Metabolite M14 [extracellular space] <=> Donepezil Metabolite M14 [periplasm] | several | - | - | -
Glucuronate transport in via proton symport Donepezil Metabolite M14, periplasmatic | Donepezil Metabolite M14 [periplasm] + H+ [periplasm] => Donepezil Metabolite M14 [cytosol] + H+ [cytosol] | several | - | - | -
beta-glucuronidase reaction product export Donepezil Metabolite M9, periplasmatic | Donepezil Metabolite M9 [cytosol] => Donepezil Metabolite M9 [periplasm] | several | - | - | -
Donepezil Metabolite M9 diffusion extracellular to periplasm | Donepezil Metabolite M9 [extracellular space] <=> Donepezil Metabolite M9 [periplasm] | several | - | - | -
Etravarine Dihydroxylated Glucuronide diffusion extracellular to periplasm | Etravarine Dihydroxylated Glucuronide [extracellular space] <=> Etravarine Dihydroxylated Glucuronide [periplasm] | several | - | - | -
Glucuronate transport in via proton symport Etravarine Dihydroxylated Glucuronide, periplasmatic | Etravarine Dihydroxylated Glucuronide [periplasm] + H+ [periplasm] => Etravarine Dihydroxylated Glucuronide [cytosol] + H+ [cytosol] | several | - | - | -
beta-glucuronidase reaction product export Etravarine Dihydroxylated (M4  M5  M6), periplasmatic | Etravarine Dihydroxylated (M4, M5, M6) [cytosol] => Etravarine Dihydroxylated (M4, M5, M6) [periplasm] | several | - | - | -
Etravarine Dihydroxylated (M4, M5, M6) diffusion extracellular to periplasm | Etravarine Dihydroxylated (M4, M5, M6) [extracellular space] <=> Etravarine Dihydroxylated (M4, M5, M6) [periplasm] | several | - | - | -
Dihydroxyvoriconazole Glucuronide diffusion extracellular to periplasm | Dihydroxyvoriconazole Glucuronide [extracellular space] <=> Dihydroxyvoriconazole Glucuronide [periplasm] | several | - | - | -
Glucuronate transport in via proton symport Dihydroxyvoriconazole Glucuronide, periplasmatic | Dihydroxyvoriconazole Glucuronide [periplasm] + H+ [periplasm] => Dihydroxyvoriconazole Glucuronide [cytosol] + H+ [cytosol] | several | - | - | -
beta-glucuronidase reaction product export Dihydroxyvoriconazole, periplasmatic | Dihydroxyvoriconazole [cytosol] => Dihydroxyvoriconazole [periplasm] | several | - | - | -
Dihydroxyvoriconazole diffusion extracellular to periplasm | Dihydroxyvoriconazole [extracellular space] <=> Dihydroxyvoriconazole [periplasm] | several | - | - | -
2-deoxy-D-ribose diffusion extracellular to periplasm | 2-deoxy-D-ribose [extracellular space] <=> 2-deoxy-D-ribose [periplasm] | several | - | - | -
Deoxyribose transport via ABC system, periplasmatic | ATP [cytosol] + 2-deoxy-D-ribose [periplasm] + H2O [cytosol] => ADP [cytosol] + 2-deoxy-D-ribose [cytosol] + H+ [cytosol] + phosphate [cytosol] | several | - | - | -
Deoxyuridine diffusion extracellular to periplasm | Deoxyuridine [extracellular space] <=> Deoxyuridine [periplasm] | several | - | - | -
deoxyuridine transport in via proton symport, periplasmatic | Deoxyuridine [periplasm] + H+ [periplasm] => Deoxyuridine [cytosol] + H+ [cytosol] | several | - | - | -
Dextrorphan O-Glucuronide diffusion extracellular to periplasm | Dextrorphan O-Glucuronide [extracellular space] <=> Dextrorphan O-Glucuronide [periplasm] | several | - | - | -
Glucuronate transport in via proton symport Dextrorphan O-Glucuronide, periplasmatic | Dextrorphan O-Glucuronide [periplasm] + H+ [periplasm] => Dextrorphan O-Glucuronide [cytosol] + H+ [cytosol] | several | - | - | -
beta-glucuronidase reaction product export Dextrorphan, periplasmatic | Dextrorphan [cytosol] => Dextrorphan [periplasm] | several | - | - | -
Dextrorphan diffusion extracellular to periplasm | Dextrorphan [extracellular space] <=> Dextrorphan [periplasm] | several | - | - | -
Efavirenz Glucuronide diffusion extracellular to periplasm | Efavirenz Glucuronide [extracellular space] <=> Efavirenz Glucuronide [periplasm] | several | - | - | -
Glucuronate transport in via proton symport Efavirenz Glucuronide, periplasmatic | Efavirenz Glucuronide [periplasm] + H+ [periplasm] => Efavirenz Glucuronide [cytosol] + H+ [cytosol] | several | - | - | -
beta-glucuronidase reaction product export Efavirenz, periplasmatic | Efavirenz [cytosol] => Efavirenz [periplasm] | several | - | - | -
Efavirenz diffusion extracellular to periplasm | Efavirenz [extracellular space] <=> Efavirenz [periplasm] | several | - | - | -
Eltrombopag Glucuronide (M2) diffusion extracellular to periplasm | Eltrombopag Glucuronide (M2) [extracellular space] <=> Eltrombopag Glucuronide (M2) [periplasm] | several | - | - | -
Glucuronate transport in via proton symport Eltrombopag Glucuronide (M2), periplasmatic | Eltrombopag Glucuronide (M2) [periplasm] + H+ [periplasm] => Eltrombopag Glucuronide (M2) [cytosol] + H+ [cytosol] | several | - | - | -
Eltrombopag M3 (Glucuronide Conjugate) diffusion extracellular to periplasm | Eltrombopag M3 (Glucuronide Conjugate) [extracellular space] <=> Eltrombopag M3 (Glucuronide Conjugate) [periplasm] | several | - | - | -
Glucuronate transport in via proton symport Eltrombopag M3 (Glucuronide Conjugate), periplasmatic | Eltrombopag M3 (Glucuronide Conjugate) [periplasm] + H+ [periplasm] => Eltrombopag M3 (Glucuronide Conjugate) [cytosol] + H+ [cytosol] | several | - | - | -
Eltrombopag M4 (Glucuronide Conjugate) diffusion extracellular to periplasm | Eltrombopag M4 (Glucuronide Conjugate) [extracellular space] <=> Eltrombopag M4 (Glucuronide Conjugate) [periplasm] | several | - | - | -
Glucuronate transport in via proton symport Eltrombopag M4 (Glucuronide Conjugate), periplasmatic | Eltrombopag M4 (Glucuronide Conjugate) [periplasm] + H+ [periplasm] => Eltrombopag M4 (Glucuronide Conjugate) [cytosol] + H+ [cytosol] | several | - | - | -
beta-glucuronidase reaction product export Eltrombopag, periplasmatic | Eltrombopag [cytosol] => Eltrombopag [periplasm] | several | - | - | -
Eltrombopag diffusion extracellular to periplasm | Eltrombopag [extracellular space] <=> Eltrombopag [periplasm] | several | - | - | -
17beta-estradiol 3-glucosiduronic acid diffusion extracellular to periplasm | 17beta-estradiol 3-glucosiduronic acid [extracellular space] <=> 17beta-estradiol 3-glucosiduronic acid [periplasm] | several | - | - | -
Glucuronate transport in via proton symport estradiol-17-glucuronide, periplasmatic | 17beta-estradiol 3-glucosiduronic acid [periplasm] + H+ [periplasm] => 17beta-estradiol 3-glucosiduronic acid [cytosol] + H+ [cytosol] | several | - | - | -
beta-glucuronidase reaction product export estradiol, periplasmatic | Estradiol c [cytosol] => Estradiol c [periplasm] | several | - | - | -
estradiol diffusion extracellular to periplasm | Estradiol c [extracellular space] <=> Estradiol c [periplasm] | several | - | - | -
16-Glucuronide-estriol diffusion extracellular to periplasm | 16-Glucuronide-estriol [extracellular space] <=> 16-Glucuronide-estriol [periplasm] | several | - | - | -
Glucuronate transport in via proton symport estriol-16-glucuronide, periplasmatic | 16-Glucuronide-estriol [periplasm] + H+ [periplasm] => 16-Glucuronide-estriol [cytosol] + H+ [cytosol] | several | - | - | -
beta-glucuronidase reaction product export estriol, periplasmatic | Estriol c [cytosol] => Estriol c [periplasm] | several | - | - | -
estriol diffusion extracellular to periplasm | Estriol c [extracellular space] <=> Estriol c [periplasm] | several | - | - | -
estrone 3-glucosiduronic acid diffusion extracellular to periplasm | estrone 3-glucosiduronic acid [extracellular space] <=> estrone 3-glucosiduronic acid [periplasm] | several | - | - | -
Glucuronate transport in via proton symport Estrone-3-glucuronide, periplasmatic | estrone 3-glucosiduronic acid [periplasm] + H+ [periplasm] => estrone 3-glucosiduronic acid [cytosol] + H+ [cytosol] | several | - | - | -
estrone diffusion extracellular to periplasm | Estrone cytosol [extracellular space] <=> Estrone cytosol [periplasm] | several | - | - | -
beta-glucuronidase reaction product export estrone, periplasmatic | Estrone cytosol [cytosol] => Estrone cytosol [periplasm] | several | - | - | -
etha[c] diffusion extracellular to periplasm | Ethanolamine [extracellular space] <=> Ethanolamine [periplasm] | several | - | - | -
Ethanolamine transport in via proton symport, periplasmatic | Ethanolamine [periplasm] + H+ [periplasm] => Ethanolamine [cytosol] + H+ [cytosol] | several | - | - | -
ethanesulfonate diffusion extracellular to periplasm | ethanesulfonate [extracellular space] <=> ethanesulfonate [periplasm] | several | - | - | -
ethanesulfonate transport via ABC system, periplasmatic | ATP [cytosol] + ethanesulfonate [periplasm] + H2O [cytosol] => ADP [cytosol] + ethanesulfonate [cytosol] + H+ [cytosol] + phosphate [cytosol] | several | - | - | -
ethanol diffusion extracellular to periplasm | Ethanol [extracellular space] <=> Ethanol [periplasm] | several | - | - | -
ethanol reversible transport via proton symport, periplasmatic | Ethanol [periplasm] + H+ [periplasm] <=> Ethanol [cytosol] + H+ [cytosol] | several | - | - | -
Ezetimibe Glucuronide diffusion extracellular to periplasm | Ezetimibe Glucuronide [extracellular space] <=> Ezetimibe Glucuronide [periplasm] | several | - | - | -
Glucuronate transport in via proton symport Ezetimibe Glucuronide, periplasmatic | Ezetimibe Glucuronide [periplasm] + H+ [periplasm] => Ezetimibe Glucuronide [cytosol] + H+ [cytosol] | several | - | - | -
beta-glucuronidase reaction product export Ezetimibe, periplasmatic | Ezetimibe [cytosol] => Ezetimibe [periplasm] | several | - | - | -
Ezetimibe diffusion extracellular to periplasm | Ezetimibe [extracellular space] <=> Ezetimibe [periplasm] | several | - | - | -
formaldehyde diffusion extracellular to periplasm | formaldehyde [extracellular space] <=> formaldehyde [periplasm] | several | - | - | -
Free Diffusion, periplasmatic | formaldehyde [periplasm] <=> formaldehyde [cytosol] | several | - | - | -
5-Fluorocytosine diffusion extracellular to periplasm | 5-Fluorocytosine [extracellular space] <=> 5-Fluorocytosine [periplasm] | several | - | - | -
5-fluorocytosine transport via Faciliated Diffusion, periplasmatic | 5-Fluorocytosine [periplasm] <=> 5-Fluorocytosine [cytosol] | several | - | - | -
Fe2+ diffusion extracellular to periplasm | Fe2+ [extracellular space] <=> Fe2+ [periplasm] | several | - | - | -
iron (II) transport via ABC system, periplasmatic | ATP [cytosol] + Fe2+ [periplasm] + H2O [cytosol] => ADP [cytosol] + Fe2+ [cytosol] + H+ [cytosol] + phosphate [cytosol] | several | - | - | -
Fe3+ diffusion extracellular to periplasm | Fe3+ [extracellular space] <=> Fe3+ [periplasm] | several | - | - | -
iron (III) transport via ABC system, periplasmatic | ATP [cytosol] + Fe3+ [periplasm] + H2O [cytosol] => ADP [cytosol] + Fe3+ [cytosol] + H+ [cytosol] + phosphate [cytosol] | several | 3.6.3.30 | - | -
iron III transport, periplasmatic | Fe3+ [periplasm] => Fe3+ [cytosol] | several | - | - | -
Ferrichrome diffusion extracellular to periplasm | Ferrichrome [extracellular space] <=> Ferrichrome [periplasm] | several | - | - | -
Ferrichrome transport via ABC module, periplasmatic | ATP [cytosol] + Ferrichrome [periplasm] + H2O [cytosol] => ADP [cytosol] + Ferrichrome [cytosol] + H+ [cytosol] + phosphate [cytosol] | several | 3.6.3.34 | - | -
Folate secretion, periplasmatic | Folate [cytosol] => Folate [periplasm] | several | - | - | -
Folate diffusion extracellular to periplasm | Folate [extracellular space] <=> Folate [periplasm] | several | - | - | -
Formate diffusion extracellular to periplasm | Formate [extracellular space] <=> Formate [periplasm] | several | - | - | -
formate transport in via proton symport, periplasmatic | Formate [periplasm] + H+ [periplasm] <=> Formate [cytosol] + H+ [cytosol] | several | - | - | -
D-Fructuronate diffusion extracellular to periplasm | D-Fructuronate [extracellular space] <=> D-Fructuronate [periplasm] | several | - | - | -
D-fructuronate transport via proton symport, reversible, periplasmatic | D-Fructuronate [periplasm] + H+ [periplasm] <=> D-Fructuronate [cytosol] + H+ [cytosol] | several | - | - | -
D-Fructose diffusion extracellular to periplasm | D-Fructose [extracellular space] <=> D-Fructose [periplasm] | several | - | - | -
D-fructose transport via PEP:Pyr PTS, periplasmatic | D-Fructose [periplasm] + Phosphoenolpyruvate [cytosol] => D-Fructose 1-phosphate [cytosol] + Pyruvate [cytosol] | several | - | - | -
L-Fucose 1-phosphate diffusion extracellular to periplasm | L-Fucose 1-phosphate [extracellular space] <=> L-Fucose 1-phosphate [periplasm] | several | - | - | -
Fucose 1-phosphate transport via phosphate antiport, periplasmatic | L-Fucose 1-phosphate [periplasm] + 2 phosphate [cytosol] <=> L-Fucose 1-phosphate [cytosol] + 2 phosphate [periplasm] | several | - | - | -
Fumarate diffusion extracellular to periplasm | Fumarate [extracellular space] <=> Fumarate [periplasm] | several | - | - | -
Fumarate transport via proton symport (2 H), periplasmatic | Fumarate [periplasm] + 2 H+ [periplasm] => Fumarate [cytosol] + 2 H+ [cytosol] | several | - | - | -
Fumarate transport via diffusion, periplasmatic | Fumarate [cytosol] <=> Fumarate [periplasm] | several | - | - | -
fumarate irreversible transport via symport, periplasmatic | Fumarate [periplasm] + H+ [periplasm] => Fumarate [cytosol] + H+ [cytosol] | several | - | - | -
fluvstatin-glucuronide diffusion extracellular to periplasm | fluvstatin-glucuronide [extracellular space] <=> fluvstatin-glucuronide [periplasm] | several | - | - | -
Glucuronate transport in via proton symport fluvstatin-glucuronide, periplasmatic | fluvstatin-glucuronide [periplasm] + H+ [periplasm] => fluvstatin-glucuronide [cytosol] + H+ [cytosol] | several | - | - | -
des-isopropyl-dihydro-fluvastatin-tetranor-glucuronide diffusion extracellular to periplasm | des-isopropyl-dihydro-fluvastatin-tetranor-glucuronide [extracellular space] <=> des-isopropyl-dihydro-fluvastatin-tetranor-glucuronide [periplasm] | several | - | - | -
Glucuronate transport in via proton symport des-isopropyl-dihydro-fluvastatin-tetranor-glucuronide, periplasmatic | des-isopropyl-dihydro-fluvastatin-tetranor-glucuronide [periplasm] + H+ [periplasm] => des-isopropyl-dihydro-fluvastatin-tetranor-glucuronide [cytosol] + H+ [cytosol] | several | - | - | -
beta-glucuronidase reaction product export des-isopropyl-dihydro-fluvastatin-tetranor, periplasmatic | des-isopropyl-dihydro-fluvastatin-tetranor [cytosol] => des-isopropyl-dihydro-fluvastatin-tetranor [periplasm] | several | - | - | -
des-isopropyl-dihydro-fluvastatin-tetranor diffusion extracellular to periplasm | des-isopropyl-dihydro-fluvastatin-tetranor [extracellular space] <=> des-isopropyl-dihydro-fluvastatin-tetranor [periplasm] | several | - | - | -
beta-glucuronidase reaction product export fluvastatin, periplasmatic | fluvastatin [cytosol] => fluvastatin [periplasm] | several | - | - | -
fluvastatin diffusion extracellular to periplasm | fluvastatin [extracellular space] <=> fluvastatin [periplasm] | several | - | - | -
D-Glucose 6-phosphate diffusion extracellular to periplasm | D-Glucose 6-phosphate [extracellular space] <=> D-Glucose 6-phosphate [periplasm] | several | - | - | -
Glucose-6-phosphate transport via phosphate antiport, periplasmatic | D-Glucose 6-phosphate [periplasm] + 2 phosphate [cytosol] => D-Glucose 6-phosphate [cytosol] + 2 phosphate [periplasm] | several | - | - | -
D-Galactonate diffusion extracellular to periplasm | D-Galactonate [extracellular space] <=> D-Galactonate [periplasm] | several | - | - | -
D-galactonate transport via proton symport, reversible, periplasmatic | D-Galactonate [periplasm] + H+ [periplasm] <=> D-Galactonate [cytosol] + H+ [cytosol] | several | - | - | -
D-Galactarate diffusion extracellular to periplasm | D-Galactarate [extracellular space] <=> D-Galactarate [periplasm] | several | - | - | -
galactarate transport in via proton symport, periplasmatic | D-Galactarate [periplasm] + H+ [periplasm] <=> D-Galactarate [cytosol] + H+ [cytosol] | several | - | - | -
galactitol diffusion extracellular to periplasm | galactitol [extracellular space] <=> galactitol [periplasm] | several | - | - | -
Galactitol transport via PEP:Pyr PTS, periplasmatic | galactitol [periplasm] + Phosphoenolpyruvate [cytosol] => Galactitol 1-phosphate [cytosol] + Pyruvate [cytosol] | several | - | - | -
galacturonate transport in via proton symport, periplasmatic | D-Galacturonate [cytosol] + H+ [cytosol] <=> D-Galacturonate [periplasm] + H+ [periplasm] | several | - | - | -
D-Galacturonate diffusion extracellular to periplasm | D-Galacturonate [extracellular space] <=> D-Galacturonate [periplasm] | several | - | - | -
D-Galactose diffusion extracellular to periplasm | D-Galactose [extracellular space] <=> D-Galactose [periplasm] | several | - | - | -
D-galactose transport via ABC system, periplasmatic | ATP [cytosol] + D-Galactose [periplasm] + H2O [cytosol] => ADP [cytosol] + D-Galactose [cytosol] + H+ [cytosol] + phosphate [cytosol] | several | 3.6.3.17 | - | -
Galactose Transport (Uniport), periplasmatic | D-Galactose [periplasm] <=> D-Galactose [cytosol] | several | - | - | -
D-Galactose Transport via Proton Symport, periplasmatic | D-Galactose [periplasm] + 2 H+ [periplasm] => D-Galactose [cytosol] + 2 H+ [cytosol] | several | - | - | -
D-Glucosamine diffusion extracellular to periplasm | D-Glucosamine [extracellular space] <=> D-Glucosamine [periplasm] | several | - | - | -
D-glucosamine transport via PEP:Pyr PTS, periplasmatic | D-Glucosamine [periplasm] + Phosphoenolpyruvate [cytosol] => D-Glucosamine 6-phosphate [cytosol] + Pyruvate [cytosol] | several | - | - | -
gamma-butyrobetaine transport, periplasmatic | gamma-butyrobetaine [cytosol] => gamma-butyrobetaine [periplasm] | several | - | - | -
Glycocholate diffusion extracellular to periplasm | glycocholate [extracellular space] <=> glycocholate [periplasm] | several | - | - | -
glucuronide-conjugate of 3-methoxy-acetaminophen diffusion extracellular to periplasm | glucuronide-conjugate of 3-methoxy-acetaminophen [extracellular space] <=> glucuronide-conjugate of 3-methoxy-acetaminophen [periplasm] | several | - | - | -
Glucuronate transport in via proton symport glucuronide-conjugate of 3-methoxy-acetaminophen, periplasmatic | glucuronide-conjugate of 3-methoxy-acetaminophen [periplasm] + H+ [periplasm] => glucuronide-conjugate of 3-methoxy-acetaminophen [cytosol] + H+ [cytosol] | several | - | - | -
D-gluconate diffusion extracellular to periplasm | D-gluconate [extracellular space] <=> D-gluconate [periplasm] | several | - | - | -
D-gluconate transport via proton symport, reversible, periplasmatic | D-gluconate [periplasm] + H+ [periplasm] <=> D-gluconate [cytosol] + H+ [cytosol] | several | - | - | -
D-glucarate(2-) diffusion extracellular to periplasm | D-glucarate(2-) [extracellular space] <=> D-glucarate(2-) [periplasm] | several | - | - | -
glucarate transport in via proton symport, periplasmatic | D-glucarate(2-) [periplasm] + H+ [periplasm] <=> D-glucarate(2-) [cytosol] + H+ [cytosol] | several | - | - | -
D-glucuronate diffusion extracellular to periplasm | D-glucuronate [extracellular space] <=> D-glucuronate [periplasm] | several | - | - | -
glucuronate transport in via proton symport, periplasmatic | D-glucuronate [periplasm] + H+ [periplasm] <=> D-glucuronate [cytosol] + H+ [cytosol] | several | - | - | -
D-glucose diffusion extracellular to periplasm | D-glucose [extracellular space] <=> D-glucose [periplasm] | several | - | - | -
D-glucose transport via ABC system, periplasmatic | ATP [cytosol] + D-glucose [periplasm] + H2O [cytosol] => ADP [cytosol] + D-glucose [cytosol] + H+ [cytosol] + phosphate [cytosol] | several | 3.6.3.17 | - | -
D-glucose transport via PEP:Pyr PTS, periplasmatic | D-glucose [periplasm] + Phosphoenolpyruvate [cytosol] => D-Glucose 6-phosphate [cytosol] + Pyruvate [cytosol] | several | - | - | -
D-glucose transport in via proton symport, periplasmatic | D-glucose [periplasm] + H+ [periplasm] => D-glucose [cytosol] + H+ [cytosol] | several | - | - | -
L-glutamine diffusion extracellular to periplasm | L-glutamine [extracellular space] <=> L-glutamine [periplasm] | several | - | - | -
L-glutamine transport via ABC system, periplasmatic | ATP [cytosol] + L-glutamine [periplasm] + H2O [cytosol] => ADP [cytosol] + L-glutamine [cytosol] + H+ [cytosol] + phosphate [cytosol] | several | 3.6.3.21 | - | -
L-glutamine reversible transport via proton symport, periplasmatic | L-glutamine [periplasm] + H+ [periplasm] <=> L-glutamine [cytosol] + H+ [cytosol] | several | - | - | -
Galantamine Glucuronide diffusion extracellular to periplasm | Galantamine Glucuronide [extracellular space] <=> Galantamine Glucuronide [periplasm] | several | - | - | -
Glucuronate transport in via proton symport Galantamine Glucuronide, periplasmatic | Galantamine Glucuronide [periplasm] + H+ [periplasm] => Galantamine Glucuronide [cytosol] + H+ [cytosol] | several | - | - | -
beta-glucuronidase reaction product export Galantamine, periplasmatic | Galantamine [cytosol] => Galantamine [periplasm] | several | - | - | -
Galantamine diffusion extracellular to periplasm | Galantamine [extracellular space] <=> Galantamine [periplasm] | several | - | - | -
L-glutamate diffusion extracellular to periplasm | L-glutamate [extracellular space] <=> L-glutamate [periplasm] | several | - | - | -
L-glutamate transport via ABC system, periplasmatic | ATP [cytosol] + L-glutamate [periplasm] + H2O [cytosol] => ADP [cytosol] + L-glutamate [cytosol] + H+ [cytosol] + phosphate [cytosol] | several | 3.6.3.21 | - | -
L-glutamate transport in via proton symport, periplasmatic | L-glutamate [periplasm] + H+ [periplasm] => L-glutamate [cytosol] + H+ [cytosol] | several | - | - | -
Major Facilitator (Mfs) Tcdb:2.A.18.6.3, periplasmatic | L-glutamate [periplasm] + Sodium [periplasm] => L-glutamate [cytosol] + Sodium [cytosol] | several | - | - | -

Subsystem: Transport, periplasmatic